One subsystem of AGORA2 Escherichia coli DEC15C, a genome-scale metabolic model of Escherichia coli DEC15C, version 2.01: 1150 reactions (part 4 of 6).

- ATP [cytosol] + Glycyl-L-asparagine [periplasm] + H2O [cytosol] -> ADP [cytosol] + Glycyl-L-asparagine [cytosol] + H+ [cytosol] + phosphate [cytosol]. Glycyl-L-asparagine transport via ABC system, periplasmatic, no gene assigned.
- Glycyl-L-aspartate [extracellular space] <-> Glycyl-L-aspartate [periplasm]. Glycyl-L-aspartate diffusion extracellular to periplasm, no gene assigned.
- ATP [cytosol] + Glycyl-L-aspartate [periplasm] + H2O [cytosol] -> ADP [cytosol] + Glycyl-L-aspartate [cytosol] + H+ [cytosol] + phosphate [cytosol]. Glycyl-L-aspartate transport via ABC system, periplasmatic, no gene assigned.
- glycine betaine [extracellular space] <-> glycine betaine [periplasm]. glycine betaine diffusion extracellular to periplasm, no gene assigned.
- ATP [cytosol] + glycine betaine [periplasm] + H2O [cytosol] -> ADP [cytosol] + glycine betaine [cytosol] + H+ [cytosol] + phosphate [cytosol]. Glycine betaine transport via ABC system, periplasmatic, no gene assigned.
- glycine betaine [periplasm] + H+ [periplasm] <-> glycine betaine [cytosol] + H+ [cytosol]. Glycine betaine transport via proton symport, reversible, periplasmatic, no gene assigned.
- Glycerol 3-phosphate [extracellular space] <-> Glycerol 3-phosphate [periplasm]. Glycerol 3-phosphate diffusion extracellular to periplasm, no gene assigned.
- ATP [cytosol] + Glycerol 3-phosphate [periplasm] + H2O [cytosol] -> ADP [cytosol] + Glycerol 3-phosphate [cytosol] + H+ [cytosol] + phosphate [cytosol]. sn-Glycerol 3-phosphate transport via ABC system, periplasmatic (EC 3.6.3.20), no gene assigned.
- Glycerol 3-phosphate [periplasm] + H+ [periplasm] -> Glycerol 3-phosphate [cytosol] + H+ [cytosol]. glycerol-3-phosphate transport in via proton symport irreversible, periplasmatic, no gene assigned.
- glycolate [extracellular space] <-> glycolate [periplasm]. glycolate diffusion extracellular to periplasm, no gene assigned.
- glycolate [periplasm] + H+ [periplasm] <-> glycolate [cytosol] + H+ [cytosol]. glycolate transport via proton symport, reversible, periplasmatic, no gene assigned.
- Gly-Cys [extracellular space] <-> Gly-Cys [periplasm]. Gly-Cys diffusion extracellular to periplasm, no gene assigned.
- ATP [cytosol] + Gly-Cys [periplasm] + H2O [cytosol] -> ADP [cytosol] + Gly-Cys [cytosol] + H+ [cytosol] + phosphate [cytosol]. Gly-Cys ABC transporter, periplasmatic, no gene assigned.
- Glycerol [extracellular space] <-> Glycerol [periplasm]. Glycerol diffusion extracellular to periplasm, no gene assigned.
- Glycerol [cytosol] <-> Glycerol [periplasm]. Glycerol Transport via Channel, periplasmatic, no gene assigned.
- Glycyl-L-glutamine [extracellular space] <-> Glycyl-L-glutamine [periplasm]. Glycyl-L-glutamine diffusion extracellular to periplasm, no gene assigned.
- ATP [cytosol] + Glycyl-L-glutamine [periplasm] + H2O [cytosol] -> ADP [cytosol] + Glycyl-L-glutamine [cytosol] + H+ [cytosol] + phosphate [cytosol]. Glycyl-L-glutamine transport via ABC system, periplasmatic, no gene assigned.
- Glycyl-L-glutamate [extracellular space] <-> Glycyl-L-glutamate [periplasm]. Glycyl-L-glutamate diffusion extracellular to periplasm, no gene assigned.
- ATP [cytosol] + Glycyl-L-glutamate [periplasm] + H2O [cytosol] -> ADP [cytosol] + Glycyl-L-glutamate [cytosol] + H+ [cytosol] + phosphate [cytosol]. Glycyl-L-glutamate transport via ABC system, periplasmatic, no gene assigned.
- Glycylleucine [extracellular space] <-> Glycylleucine [periplasm]. Glycylleucine diffusion extracellular to periplasm, no gene assigned.
- Glycylleucine [periplasm] + H+ [periplasm] -> Glycylleucine [cytosol] + H+ [cytosol]. Transport of Glycylleucine by the Apical Pept1 Amino Acid Transporters, periplasmatic, no gene assigned.
- Glycyl-L-methionine [extracellular space] <-> Glycyl-L-methionine [periplasm]. Glycyl-L-methionine diffusion extracellular to periplasm, no gene assigned.
- ATP [cytosol] + Glycyl-L-methionine [periplasm] + H2O [cytosol] -> ADP [cytosol] + Glycyl-L-methionine [cytosol] + H+ [cytosol] + phosphate [cytosol]. Glycyl-L-methionine transport via ABC system, periplasmatic, no gene assigned.
- Glycylphenylalanine [extracellular space] <-> Glycylphenylalanine [periplasm]. Glycylphenylalanine diffusion extracellular to periplasm, no gene assigned.
- ATP [cytosol] + Glycylphenylalanine [periplasm] + H2O [cytosol] -> ADP [cytosol] + Glycylphenylalanine [cytosol] + H+ [cytosol] + phosphate [cytosol]. Glycyl-L-phenylalanine transport via ABC system, periplasmatic, no gene assigned.
- Glycylproline [extracellular space] <-> Glycylproline [periplasm]. Glycylproline diffusion extracellular to periplasm, no gene assigned.
- ATP [cytosol] + Glycylproline [periplasm] + H2O [cytosol] -> ADP [cytosol] + Glycylproline [cytosol] + H+ [cytosol] + phosphate [cytosol]. Glycyl-L-proline transport via ABC system, periplasmatic, no gene assigned.
- Glycyl-L-tyrosine [extracellular space] <-> Glycyl-L-tyrosine [periplasm]. Glycyl-L-tyrosine diffusion extracellular to periplasm, no gene assigned.
- ATP [cytosol] + Glycyl-L-tyrosine [periplasm] + H2O [cytosol] -> ADP [cytosol] + Glycyl-L-tyrosine [cytosol] + H+ [cytosol] + phosphate [cytosol]. Glycyl-L-tyrosine transport via ABC system, periplasmatic, no gene assigned.
- Glycine [extracellular space] <-> Glycine [periplasm]. Glycine diffusion extracellular to periplasm, no gene assigned.
- Glycine [periplasm] + H+ [periplasm] <-> Glycine [cytosol] + H+ [cytosol]. Glycine Reversible Transport via Proton Symport, periplasmatic, no gene assigned.
- Gemfibrozil 1-O-Beta-Glucuronide [extracellular space] <-> Gemfibrozil 1-O-Beta-Glucuronide [periplasm]. Gemfibrozil 1-O-Beta-Glucuronide diffusion extracellular to periplasm, no gene assigned.
- Gemfibrozil 1-O-Beta-Glucuronide [periplasm] + H+ [periplasm] -> Gemfibrozil 1-O-Beta-Glucuronide [cytosol] + H+ [cytosol]. Glucuronate transport in via proton symport Gemfibrozil 1-O-Beta-Glucuronide, periplasmatic, no gene assigned.
- M3 Glucuronide [extracellular space] <-> M3 Glucuronide [periplasm]. M3 Glucuronide diffusion extracellular to periplasm, no gene assigned.
- M3 Glucuronide [periplasm] + H+ [periplasm] -> M3 Glucuronide [cytosol] + H+ [cytosol]. Glucuronate transport in via proton symport M3 Glucuronide, periplasmatic, no gene assigned.
- Gemfibrozil M3 (Benzoic Acid Metabolite) [cytosol] -> Gemfibrozil M3 (Benzoic Acid Metabolite) [periplasm]. beta-glucuronidase reaction product export Gemfibrozil M3 (Benzoic Acid Metabolite), periplasmatic, no gene assigned.
- Gemfibrozil M3 (Benzoic Acid Metabolite) [extracellular space] <-> Gemfibrozil M3 (Benzoic Acid Metabolite) [periplasm]. Gemfibrozil M3 (Benzoic Acid Metabolite) diffusion extracellular to periplasm, no gene assigned.
- M2 Glucuronide [extracellular space] <-> M2 Glucuronide [periplasm]. M2 Glucuronide diffusion extracellular to periplasm, no gene assigned.
- M2 Glucuronide [periplasm] + H+ [periplasm] -> M2 Glucuronide [cytosol] + H+ [cytosol]. Glucuronate transport in via proton symport M2 Glucuronide, periplasmatic, no gene assigned.
- Gemfibrozil M2 (Benzyl Alcohol Metabolite) [cytosol] -> Gemfibrozil M2 (Benzyl Alcohol Metabolite) [periplasm]. beta-glucuronidase reaction product export Gemfibrozil M2 (Benzyl Alcohol Metabolite), periplasmatic, no gene assigned.
- Gemfibrozil M2 (Benzyl Alcohol Metabolite) [extracellular space] <-> Gemfibrozil M2 (Benzyl Alcohol Metabolite) [periplasm]. Gemfibrozil M2 (Benzyl Alcohol Metabolite) diffusion extracellular to periplasm, no gene assigned.
- M1 Glucuronide [extracellular space] <-> M1 Glucuronide [periplasm]. M1 Glucuronide diffusion extracellular to periplasm, no gene assigned.
- M1 Glucuronide [periplasm] + H+ [periplasm] -> M1 Glucuronide [cytosol] + H+ [cytosol]. Glucuronate transport in via proton symport M1 Glucuronide, periplasmatic, no gene assigned.
- Gemfibrozil M1 (4-Ring Hydroxylated Metabolite) [cytosol] -> Gemfibrozil M1 (4-Ring Hydroxylated Metabolite) [periplasm]. beta-glucuronidase reaction product export Gemfibrozil M1 (4-Ring Hydroxylated Metabolite), periplasmatic, no gene assigned.
- Gemfibrozil M1 (4-Ring Hydroxylated Metabolite) [extracellular space] <-> Gemfibrozil M1 (4-Ring Hydroxylated Metabolite) [periplasm]. Gemfibrozil M1 (4-Ring Hydroxylated Metabolite) diffusion extracellular to periplasm, no gene assigned.
- Gemfibrozil [cytosol] -> Gemfibrozil [periplasm]. beta-glucuronidase reaction product export Gemfibrozil, periplasmatic, no gene assigned.
- Gemfibrozil [extracellular space] <-> Gemfibrozil [periplasm]. Gemfibrozil diffusion extracellular to periplasm, no gene assigned.
- Guanosine [extracellular space] <-> Guanosine [periplasm]. Guanosine diffusion extracellular to periplasm, no gene assigned.
- Guanosine [periplasm] + H+ [periplasm] <-> Guanosine [cytosol] + H+ [cytosol]. Guanosine Transport in via Proton Symport Reversible, periplasmatic, no gene assigned.
- glucuronide-thiomethyl-acetaminophen conjugate [extracellular space] <-> glucuronide-thiomethyl-acetaminophen conjugate [periplasm]. glucuronide-thiomethyl-acetaminophen conjugate diffusion extracellular to periplasm, no gene assigned.
- glucuronide-thiomethyl-acetaminophen conjugate [periplasm] + H+ [periplasm] -> glucuronide-thiomethyl-acetaminophen conjugate [cytosol] + H+ [cytosol]. Glucuronate transport in via proton symport glucuronide-thiomethyl-acetaminophen conjugate, periplasmatic, no gene assigned.
- H2O [extracellular space] <-> H2O [periplasm]. Water diffusion extracellular to periplasm, no gene assigned.
- H2O [periplasm] <-> H2O [cytosol]. H2O Transport via Diffusion, periplasmatic, no gene assigned.
- Hydrogen [cytosol] <-> Hydrogen [periplasm]. hydrogen transport, periplasmatic, no gene assigned.
- Hydrogen [extracellular space] <-> Hydrogen [periplasm]. Hydrogen diffusion extracellular to periplasm, no gene assigned.
- Hexadecanoate (n-C16:0) [extracellular space] <-> Hexadecanoate (n-C16:0) [periplasm]. Hexadecanoate (n-C16:0) diffusion extracellular to periplasm, no gene assigned.
- H+ [periplasm] + Hexadecanoate (n-C16:0) [periplasm] -> H+ [cytosol] + Hexadecanoate (n-C16:0) [cytosol]. Hexadecanoate transport via proton symport, periplasmatic, no gene assigned.
- hexanesulfonate [extracellular space] <-> hexanesulfonate [periplasm]. hexanesulfonate diffusion extracellular to periplasm, no gene assigned.
- ATP [cytosol] + H2O [cytosol] + hexanesulfonate [periplasm] -> ADP [cytosol] + H+ [cytosol] + hexanesulfonate [cytosol] + phosphate [cytosol]. hexanesulfonate transport via ABC system, periplasmatic, no gene assigned.
- ATP [cytosol] + H2O [cytosol] + Hg2+ [cytosol] -> ADP [cytosol] + H+ [cytosol] + Hg2+ [periplasm] + phosphate [cytosol]. Mercury (Hg+2) ABC transporter, periplasmatic, no gene assigned.
- Hg2+ [extracellular space] <-> Hg2+ [periplasm]. Hg2+ diffusion extracellular to periplasm, no gene assigned.
- L-histidine [extracellular space] <-> L-histidine [periplasm]. L-histidine diffusion extracellular to periplasm, no gene assigned.
- L-histidine [cytosol] <-> L-histidine [periplasm]. Transport of L-Histidine by Y+ Transporter, periplasmatic, no gene assigned.
- ATP [cytosol] + H2O [cytosol] + L-histidine [periplasm] -> ADP [cytosol] + H+ [cytosol] + L-histidine [cytosol] + phosphate [cytosol]. L-histidine transport via ABC system, periplasmatic (EC 3.6.3.21), no gene assigned.
- H+ [periplasm] + L-histidine [periplasm] -> H+ [cytosol] + L-histidine [cytosol]. L histidine transport in via proton symport, periplasmatic, no gene assigned.
- Hesperetin 3,7-Diglucuronide [extracellular space] <-> Hesperetin 3,7-Diglucuronide [periplasm]. Hesperetin 3,7-Diglucuronide diffusion extracellular to periplasm, no gene assigned.
- H+ [periplasm] + Hesperetin 3,7-Diglucuronide [periplasm] -> H+ [cytosol] + Hesperetin 3,7-Diglucuronide [cytosol]. Glucuronate transport in via proton symport Hesperetin 3 7-Diglucuronide, periplasmatic, no gene assigned.
- Hesperetin 3-O-Glucuronide 7-Sulfate [extracellular space] <-> Hesperetin 3-O-Glucuronide 7-Sulfate [periplasm]. Hesperetin 3-O-Glucuronide 7-Sulfate diffusion extracellular to periplasm, no gene assigned.
- H+ [periplasm] + Hesperetin 3-O-Glucuronide 7-Sulfate [periplasm] -> H+ [cytosol] + Hesperetin 3-O-Glucuronide 7-Sulfate [cytosol]. Glucuronate transport in via proton symport Hesperetin 3-O-Glucuronide 7-Sulfate, periplasmatic, no gene assigned.
- Hesperetin 3-O-Glucuronide (Aglycone Of Hesperidin) [extracellular space] <-> Hesperetin 3-O-Glucuronide (Aglycone Of Hesperidin) [periplasm]. Hesperetin 3-O-Glucuronide (Aglycone Of Hesperidin) diffusion extracellular to periplasm, no gene assigned.
- H+ [periplasm] + Hesperetin 3-O-Glucuronide (Aglycone Of Hesperidin) [periplasm] -> H+ [cytosol] + Hesperetin 3-O-Glucuronide (Aglycone Of Hesperidin) [cytosol]. Glucuronate transport in via proton symport Hesperetin 3-O-Glucuronide (Aglycone Of Hesperidin), periplasmatic, no gene assigned.
- Hesperetin 3-O-Glucuronide (Aglycone Of Hesperidin) [cytosol] -> Hesperetin 3-O-Glucuronide (Aglycone Of Hesperidin) [periplasm]. beta-glucuronidase reaction product export Hesperetin 3-O-Glucuronide (Aglycone Of Hesperidin), periplasmatic, no gene assigned.
- Hesperetin 3-O-Sulfate [cytosol] -> Hesperetin 3-O-Sulfate [periplasm]. beta-glucuronidase reaction product export Hesperetin 3-O-Sulfate, periplasmatic, no gene assigned.
- Hesperetin 3-O-Sulfate [extracellular space] <-> Hesperetin 3-O-Sulfate [periplasm]. Hesperetin 3-O-Sulfate diffusion extracellular to periplasm, no gene assigned.
- Hesperetin 7-O-Glucuronide 3-Sulfate [extracellular space] <-> Hesperetin 7-O-Glucuronide 3-Sulfate [periplasm]. Hesperetin 7-O-Glucuronide 3-Sulfate diffusion extracellular to periplasm, no gene assigned.
- H+ [periplasm] + Hesperetin 7-O-Glucuronide 3-Sulfate [periplasm] -> H+ [cytosol] + Hesperetin 7-O-Glucuronide 3-Sulfate [cytosol]. Glucuronate transport in via proton symport Hesperetin 7-O-Glucuronide 3-Sulfate, periplasmatic, no gene assigned.
- Hesperetin 7-O-Glucuronide (Aglycone Of Hesperidin) [extracellular space] <-> Hesperetin 7-O-Glucuronide (Aglycone Of Hesperidin) [periplasm]. Hesperetin 7-O-Glucuronide (Aglycone Of Hesperidin) diffusion extracellular to periplasm, no gene assigned.
- H+ [periplasm] + Hesperetin 7-O-Glucuronide (Aglycone Of Hesperidin) [periplasm] -> H+ [cytosol] + Hesperetin 7-O-Glucuronide (Aglycone Of Hesperidin) [cytosol]. Glucuronate transport in via proton symport Hesperetin 7-O-Glucuronide (Aglycone Of Hesperidin), periplasmatic, no gene assigned.
- Hesperetin 7-O-Glucuronide (Aglycone Of Hesperidin) [cytosol] -> Hesperetin 7-O-Glucuronide (Aglycone Of Hesperidin) [periplasm]. beta-glucuronidase reaction product export Hesperetin 7-O-Glucuronide (Aglycone Of Hesperidin), periplasmatic, no gene assigned.
- Hesperetin 7-O-Sulfate [cytosol] -> Hesperetin 7-O-Sulfate [periplasm]. beta-glucuronidase reaction product export Hesperetin 7-O-Sulfate, periplasmatic, no gene assigned.
- Hesperetin 7-O-Sulfate [extracellular space] <-> Hesperetin 7-O-Sulfate [periplasm]. Hesperetin 7-O-Sulfate diffusion extracellular to periplasm, no gene assigned.
- Hesperetin [cytosol] -> Hesperetin [periplasm]. beta-glucuronidase reaction product export Hesperetin, periplasmatic, no gene assigned.
- Hesperetin [extracellular space] <-> Hesperetin [periplasm]. Hesperetin diffusion extracellular to periplasm, no gene assigned.
- Hypoxanthine [extracellular space] <-> Hypoxanthine [periplasm]. Hypoxanthine diffusion extracellular to periplasm, no gene assigned.
- Hypoxanthine [periplasm] -> Hypoxanthine [cytosol]. Hypoxanthine transport irreversible, periplasmatic, no gene assigned.
- H+ [extracellular space] <-> H+ [periplasm]. proton diffusion extracellular to periplasm, no gene assigned.
- ibuprofen acyl glucuronide [extracellular space] <-> ibuprofen acyl glucuronide [periplasm]. ibuprofen acyl glucuronide diffusion extracellular to periplasm, no gene assigned.
- H+ [periplasm] + ibuprofen acyl glucuronide [periplasm] -> H+ [cytosol] + ibuprofen acyl glucuronide [cytosol]. Glucuronate transport in via proton symport ibuprofen acyl glucuronide, periplasmatic, no gene assigned.
- ibuprofen-S [cytosol] -> ibuprofen-S [periplasm]. beta-glucuronidase reaction product export ibuprofen-S, periplasmatic, no gene assigned.
- ibuprofen-S [extracellular space] <-> ibuprofen-S [periplasm]. ibuprofen-S diffusion extracellular to periplasm, no gene assigned.
- L-Idonate [extracellular space] <-> L-Idonate [periplasm]. L-Idonate diffusion extracellular to periplasm, no gene assigned.
- H+ [periplasm] + L-Idonate [periplasm] <-> H+ [cytosol] + L-Idonate [cytosol]. L-idonate transport via proton symport, reversible, periplasmatic (EC 3.6.3), no gene assigned.
- L-isoleucine [extracellular space] <-> L-isoleucine [periplasm]. L-isoleucine diffusion extracellular to periplasm, no gene assigned.
- ATP [cytosol] + H2O [cytosol] + L-isoleucine [periplasm] -> ADP [cytosol] + H+ [cytosol] + L-isoleucine [cytosol] + phosphate [cytosol]. L-isoleucine transport via ABC system, periplasmatic, no gene assigned.
- H+ [periplasm] + L-isoleucine [periplasm] <-> H+ [cytosol] + L-isoleucine [cytosol]. L-isoleucine reversible transport via proton symport, periplasmatic, no gene assigned.
- Indomethacin Glucuronide [extracellular space] <-> Indomethacin Glucuronide [periplasm]. Indomethacin Glucuronide diffusion extracellular to periplasm, no gene assigned.
- H+ [periplasm] + Indomethacin Glucuronide [periplasm] -> H+ [cytosol] + Indomethacin Glucuronide [cytosol]. Glucuronate transport in via proton symport Indomethacin Glucuronide, periplasmatic, no gene assigned.
- Indomethacin [cytosol] -> Indomethacin [periplasm]. beta-glucuronidase reaction product export Indomethacin, periplasmatic, no gene assigned.
- Indomethacin [extracellular space] <-> Indomethacin [periplasm]. Indomethacin diffusion extracellular to periplasm, no gene assigned.
- indole-3-acetate [extracellular space] <-> indole-3-acetate [periplasm]. indole-3-acetate diffusion extracellular to periplasm, no gene assigned.
- H+ [periplasm] + indole-3-acetate [periplasm] <-> H+ [cytosol] + indole-3-acetate [cytosol]. Indole-3-acetate transport in via proton symport reversible, periplasmatic, no gene assigned.
- Indole [extracellular space] <-> Indole [periplasm]. Indole diffusion extracellular to periplasm, no gene assigned.
- H+ [periplasm] + Indole [periplasm] <-> H+ [cytosol] + Indole [cytosol]. Indole transport via proton symport, reversible, periplasmatic, no gene assigned.
- Inosine [extracellular space] <-> Inosine [periplasm]. Inosine diffusion extracellular to periplasm, no gene assigned.
- H+ [periplasm] + Inosine [periplasm] <-> H+ [cytosol] + Inosine [cytosol]. Inosine Transport in via Proton Symport, Reversible, periplasmatic, no gene assigned.
- Indanyl Glucuronide M1 [extracellular space] <-> Indanyl Glucuronide M1 [periplasm]. Indanyl Glucuronide M1 diffusion extracellular to periplasm, no gene assigned.
- H+ [periplasm] + Indanyl Glucuronide M1 [periplasm] -> H+ [cytosol] + Indanyl Glucuronide M1 [cytosol]. Glucuronate transport in via proton symport Indanyl Glucuronide M1, periplasmatic, no gene assigned.
- Indinavir [cytosol] -> Indinavir [periplasm]. beta-glucuronidase reaction product export Indinavir, periplasmatic, no gene assigned.
- Indinavir [extracellular space] <-> Indinavir [periplasm]. Indinavir diffusion extracellular to periplasm, no gene assigned.
- Isethionic acid [extracellular space] <-> Isethionic acid [periplasm]. Isethionic acid diffusion extracellular to periplasm, no gene assigned.
- ATP [cytosol] + H2O [cytosol] + Isethionic acid [periplasm] -> ADP [cytosol] + H+ [cytosol] + Isethionic acid [cytosol] + phosphate [cytosol]. isethionate transport via ABC system, periplasmatic, no gene assigned.
- Isosorbide 5-Mononitrate 2-Beta-D-Glucuronide [extracellular space] <-> Isosorbide 5-Mononitrate 2-Beta-D-Glucuronide [periplasm]. Isosorbide 5-Mononitrate 2-Beta-D-Glucuronide diffusion extracellular to periplasm, no gene assigned.
- H+ [periplasm] + Isosorbide 5-Mononitrate 2-Beta-D-Glucuronide [periplasm] -> H+ [cytosol] + Isosorbide 5-Mononitrate 2-Beta-D-Glucuronide [cytosol]. Glucuronate transport in via proton symport Isosorbide 5-Mononitrate 2-Beta-D-Glucuronide, periplasmatic, no gene assigned.
- Isosorbide 5-Mononitrate [cytosol] -> Isosorbide 5-Mononitrate [periplasm]. beta-glucuronidase reaction product export Isosorbide 5-Mononitrate, periplasmatic, no gene assigned.
- Isosorbide 5-Mononitrate [extracellular space] <-> Isosorbide 5-Mononitrate [periplasm]. Isosorbide 5-Mononitrate  diffusion extracellular to periplasm, no gene assigned.
- Ketoprofen Glucuronide [extracellular space] <-> Ketoprofen Glucuronide [periplasm]. Ketoprofen Glucuronide diffusion extracellular to periplasm, no gene assigned.
- H+ [periplasm] + Ketoprofen Glucuronide [periplasm] -> H+ [cytosol] + Ketoprofen Glucuronide [cytosol]. Glucuronate transport in via proton symport Ketoprofen Glucuronide, periplasmatic, no gene assigned.
- Ketoprofen (2-(3-Benzoylphenyl)Propionic Acid) [cytosol] -> Ketoprofen (2-(3-Benzoylphenyl)Propionic Acid) [periplasm]. beta-glucuronidase reaction product export Ketoprofen (2-(3-Benzoylphenyl)Propionic Acid), periplasmatic, no gene assigned.
- Ketoprofen (2-(3-Benzoylphenyl)Propionic Acid) [extracellular space] <-> Ketoprofen (2-(3-Benzoylphenyl)Propionic Acid) [periplasm]. Ketoprofen (2-(3-Benzoylphenyl)Propionic Acid) diffusion extracellular to periplasm, no gene assigned.
- potassium [extracellular space] <-> potassium [periplasm]. potassium diffusion extracellular to periplasm, no gene assigned.
- potassium [periplasm] <-> potassium [cytosol]. potassium transport via uniport reversible (facilitated diffusion), periplasmatic, no gene assigned.
- H+ [periplasm] + potassium [cytosol] -> H+ [cytosol] + potassium [periplasm]. potassium proton antiporter irreversible, periplasmatic, no gene assigned.
- Lactulose [extracellular space] <-> Lactulose [periplasm]. Lactulose diffusion extracellular to periplasm, no gene assigned.
- H+ [periplasm] + Lactulose [periplasm] <-> H+ [cytosol] + Lactulose [cytosol]. Lactulose transport via proton symport, periplasmatic, no gene assigned.
- D-lactate [extracellular space] <-> D-lactate [periplasm]. D-lactate diffusion extracellular to periplasm, no gene assigned.
- H+ [periplasm] + D-lactate [periplasm] <-> H+ [cytosol] + D-lactate [cytosol]. D-Lactate Transport via Proton Symport, periplasmatic, no gene assigned.
- L-lactate [extracellular space] <-> L-lactate [periplasm]. L-lactate diffusion extracellular to periplasm, no gene assigned.
- H+ [periplasm] + L-lactate [periplasm] <-> H+ [cytosol] + L-lactate [cytosol]. L-Lactate Reversible Transport via Proton Symport, periplasmatic, no gene assigned.
- Lactose [extracellular space] <-> Lactose [periplasm]. Lactose diffusion extracellular to periplasm, no gene assigned.
- ATP [cytosol] + H2O [cytosol] + Lactose [periplasm] -> ADP [cytosol] + H+ [cytosol] + Lactose [cytosol] + phosphate [cytosol]. lactose transport via ABC system (import), periplasmatic, no gene assigned.
- H+ [periplasm] + Lactose [periplasm] <-> H+ [cytosol] + Lactose [cytosol]. Lactose transport via proton symport, periplasmatic, no gene assigned.
- L-cysteate(1-) [extracellular space] <-> L-cysteate(1-) [periplasm]. L-cysteate(1-) diffusion extracellular to periplasm, no gene assigned.
- L-cysteate(1-) [periplasm] + ATP [cytosol] + H2O [cytosol] -> L-cysteate(1-) [cytosol] + ADP [cytosol] + H+ [cytosol] + phosphate [cytosol]. L-cysteate transport via ABC system, periplasmatic, no gene assigned.
- L-leucine [extracellular space] <-> L-leucine [periplasm]. L-leucine diffusion extracellular to periplasm, no gene assigned.
- ATP [cytosol] + H2O [cytosol] + L-leucine [periplasm] -> ADP [cytosol] + H+ [cytosol] + L-leucine [cytosol] + phosphate [cytosol]. L-leucine transport via ABC system, periplasmatic, no gene assigned.
- H+ [periplasm] + L-leucine [periplasm] <-> H+ [cytosol] + L-leucine [cytosol]. L-leucine reversible transport via proton symport, periplasmatic, no gene assigned.
- Losartan-E3174/ losartan-M6 [cytosol] -> Losartan-E3174/ losartan-M6 [periplasm]. beta-glucuronidase reaction product export Losartan-E3174/ losartan-M6, periplasmatic, no gene assigned.
- Losartan-E3174/ losartan-M6 [extracellular space] <-> Losartan-E3174/ losartan-M6 [periplasm]. Losartan-E3174/ losartan-M6 diffusion extracellular to periplasm, no gene assigned.
- Losartan-N1-glucuronide [extracellular space] <-> Losartan-N1-glucuronide [periplasm]. Losartan-N1-glucuronide diffusion extracellular to periplasm, no gene assigned.
- H+ [periplasm] + Losartan-N1-glucuronide [periplasm] -> H+ [cytosol] + Losartan-N1-glucuronide [cytosol]. Glucuronate transport in via proton symport Losartan-N1-glucuronide, periplasmatic, no gene assigned.
- Losartan-M4 (glucuronide derivative) [extracellular space] <-> Losartan-M4 (glucuronide derivative) [periplasm]. Losartan-M4 (glucuronide derivative) diffusion extracellular to periplasm, no gene assigned.
- H+ [periplasm] + Losartan-M4 (glucuronide derivative) [periplasm] -> H+ [cytosol] + Losartan-M4 (glucuronide derivative) [cytosol]. Glucuronate transport in via proton symport Losartan-M4 (glucuronide derivative), periplasmatic, no gene assigned.
- Losartan-N2-glucuronide / Losartan-M7 [extracellular space] <-> Losartan-N2-glucuronide / Losartan-M7 [periplasm]. Losartan-N2-glucuronide / Losartan-M7 diffusion extracellular to periplasm, no gene assigned.
- H+ [periplasm] + Losartan-N2-glucuronide / Losartan-M7 [periplasm] -> H+ [cytosol] + Losartan-N2-glucuronide / Losartan-M7 [cytosol]. Glucuronate transport in via proton symport Losartan-N2-glucuronide / Losartan-M7, periplasmatic, no gene assigned.
- Losartan [cytosol] -> Losartan [periplasm]. beta-glucuronidase reaction product export Losartan, periplasmatic, no gene assigned.
- Losartan [extracellular space] <-> Losartan [periplasm]. Losartan diffusion extracellular to periplasm, no gene assigned.
- Glycodeoxycholic Acid [extracellular space] <-> Glycodeoxycholic Acid [periplasm]. Glycodeoxycholic Acid diffusion extracellular to periplasm, no gene assigned.
- Maltohexaose [extracellular space] <-> Maltohexaose [periplasm]. Maltohexaose diffusion extracellular to periplasm, no gene assigned.
- ATP [cytosol] + H2O [cytosol] + Maltohexaose [periplasm] -> ADP [cytosol] + H+ [cytosol] + Maltohexaose [cytosol] + phosphate [cytosol]. maltohexaose transport via ABC system, periplasmatic, no gene assigned.
- maltotriose [extracellular space] <-> maltotriose [periplasm]. maltotriose diffusion extracellular to periplasm, no gene assigned.
- ATP [cytosol] + H2O [cytosol] + maltotriose [periplasm] -> ADP [cytosol] + H+ [cytosol] + maltotriose [cytosol] + phosphate [cytosol]. Maltotriose transport via ABC system, periplasmatic (EC 3.6.3), no gene assigned.
- Maltose [extracellular space] <-> Maltose [periplasm]. Maltose diffusion extracellular to periplasm, no gene assigned.
- ATP [cytosol] + H2O [cytosol] + Maltose [periplasm] -> ADP [cytosol] + H+ [cytosol] + Maltose [cytosol] + phosphate [cytosol]. maltose transport via ABC system, periplasmatic (EC 3.6.3.19), no gene assigned.
- Maltose [periplasm] + Phosphoenolpyruvate [cytosol] -> Maltose 6-phosphate [cytosol] + Pyruvate [cytosol]. maltose transport via PEP:Pyr PTS, periplasmatic, no gene assigned.
- L-malate [extracellular space] <-> L-malate [periplasm]. (S)-malate(2-) diffusion extracellular to periplasm, no gene assigned.
- 2 H+ [periplasm] + L-malate [periplasm] -> 2 H+ [cytosol] + L-malate [cytosol]. Malate transport via proton symport (2 H), periplasmatic, no gene assigned.
- D-Mannose 6-phosphate [extracellular space] <-> D-Mannose 6-phosphate [periplasm]. D-Mannose 6-phosphate diffusion extracellular to periplasm, no gene assigned.
- D-Mannose 6-phosphate [periplasm] + 2 phosphate [cytosol] -> D-Mannose 6-phosphate [cytosol] + 2 phosphate [periplasm]. Mannose-6-phosphate transport via phosphate antiport, periplasmatic, no gene assigned.
- mannotriose (beta-1,4) [extracellular space] <-> mannotriose (beta-1,4) [periplasm]. mannotriose (beta-1,4) diffusion extracellular to periplasm, no gene assigned.
- ATP [cytosol] + H2O [cytosol] + mannotriose (beta-1,4) [periplasm] -> ADP [cytosol] + H+ [cytosol] + mannotriose (beta-1,4) [cytosol] + phosphate [cytosol]. mannotriose transport via ABC transporter, periplasmatic, no gene assigned.
- D-Mannose [extracellular space] <-> D-Mannose [periplasm]. D-Mannose diffusion extracellular to periplasm, no gene assigned.
- ATP [cytosol] + H2O [cytosol] + D-Mannose [periplasm] -> ADP [cytosol] + H+ [cytosol] + D-Mannose [cytosol] + phosphate [cytosol]. mannose transport via ABC transporter, periplasmatic, no gene assigned.
- D-Mannose [periplasm] + Phosphoenolpyruvate [cytosol] -> D-Mannose 6-phosphate [cytosol] + Pyruvate [cytosol]. D-mannose transport via PEP:Pyr PTS, periplasmatic, no gene assigned.
- Midazolam-Glucuronide [extracellular space] <-> Midazolam-Glucuronide [periplasm]. Midazolam-Glucuronide diffusion extracellular to periplasm, no gene assigned.
- H+ [periplasm] + Midazolam-Glucuronide [periplasm] -> H+ [cytosol] + Midazolam-Glucuronide [cytosol]. Glucuronate transport in via proton symport Midazolam-glucuronide, periplasmatic, no gene assigned.
- Midazolam Glucuronide [extracellular space] <-> Midazolam Glucuronide [periplasm]. Midazolam Glucuronide diffusion extracellular to periplasm, no gene assigned.
- H+ [periplasm] + Midazolam Glucuronide [periplasm] -> H+ [cytosol] + Midazolam Glucuronide [cytosol]. Glucuronate transport in via proton symport Midazolam Glucuronide, periplasmatic, no gene assigned.
- Midazolam [cytosol] -> Midazolam [periplasm]. beta-glucuronidase reaction product export Midazolam, periplasmatic, no gene assigned.
- Midazolam [extracellular space] <-> Midazolam [periplasm]. Midazolam diffusion extracellular to periplasm, no gene assigned.
- Melibiose [extracellular space] <-> Melibiose [periplasm]. Melibiose diffusion extracellular to periplasm, no gene assigned.
- H+ [periplasm] + Melibiose [periplasm] <-> H+ [cytosol] + Melibiose [cytosol]. Melibiose transport in via symport, reversible, periplasmatic, no gene assigned.
- methanol [extracellular space] <-> methanol [periplasm]. methanol diffusion extracellular to periplasm, no gene assigned.
- methanol [periplasm] <-> methanol [cytosol]. Methanol Diffusion, periplasmatic, no gene assigned.
- L-methionyl-L-alanine [extracellular space] <-> L-methionyl-L-alanine [periplasm]. L-methionyl-L-alanine diffusion extracellular to periplasm, no gene assigned.
- ATP [cytosol] + H2O [cytosol] + L-methionyl-L-alanine [periplasm] -> ADP [cytosol] + H+ [cytosol] + L-methionyl-L-alanine [cytosol] + phosphate [cytosol]. L-methionyl-L-alanine transport via ABC system, periplasmatic, no gene assigned.
- L-methionine-R-sulfoxide [extracellular space] <-> L-methionine-R-sulfoxide [periplasm]. L-methionine-R-sulfoxide diffusion extracellular to periplasm, no gene assigned.
- ATP [cytosol] + H2O [cytosol] + L-methionine-R-sulfoxide [periplasm] -> ADP [cytosol] + H+ [cytosol] + L-methionine-R-sulfoxide [cytosol] + phosphate [cytosol]. L-methionine R-oxide transport via ABC system, periplasmatic, no gene assigned.
- L-Methionine Sulfoxide [extracellular space] <-> L-Methionine Sulfoxide [periplasm]. L-Methionine Sulfoxide diffusion extracellular to periplasm, no gene assigned.
- ATP [cytosol] + H2O [cytosol] + L-Methionine Sulfoxide [periplasm] -> ADP [cytosol] + H+ [cytosol] + L-Methionine Sulfoxide [cytosol] + phosphate [cytosol]. L-methionine S-oxide transport via ABC system, periplasmatic, no gene assigned.
- D-Methionine [extracellular space] <-> D-Methionine [periplasm]. D-Methionine diffusion extracellular to periplasm, no gene assigned.
- ATP [cytosol] + H2O [cytosol] + D-Methionine [periplasm] -> ADP [cytosol] + H+ [cytosol] + D-Methionine [cytosol] + phosphate [cytosol]. D-methionine transport via ABC system, periplasmatic, no gene assigned.
- L-methionine [extracellular space] <-> L-methionine [periplasm]. L-methionine diffusion extracellular to periplasm, no gene assigned.
- magnesium [extracellular space] <-> magnesium [periplasm]. magnesium diffusion extracellular to periplasm, no gene assigned.
- ATP [cytosol] + H2O [cytosol] + magnesium [periplasm] -> ADP [cytosol] + H+ [cytosol] + magnesium [cytosol] + phosphate [cytosol]. magnesium transport via ABC system, periplasmatic, no gene assigned.
- magnesium [cytosol] <-> magnesium [periplasm]. magnesium transport in/out via permease (no H+), periplasmatic, no gene assigned.
- Misonidazole Glucuronide [extracellular space] <-> Misonidazole Glucuronide [periplasm]. Misonidazole Glucuronide diffusion extracellular to periplasm, no gene assigned.
- H+ [periplasm] + Misonidazole Glucuronide [periplasm] -> H+ [cytosol] + Misonidazole Glucuronide [cytosol]. Glucuronate transport in via proton symport Misonidazole Glucuronide, periplasmatic, no gene assigned.
- Misonidazole [cytosol] -> Misonidazole [periplasm]. beta-glucuronidase reaction product export Misonidazole, periplasmatic, no gene assigned.
- Misonidazole [extracellular space] <-> Misonidazole [periplasm]. Misonidazole diffusion extracellular to periplasm, no gene assigned.
- Menaquinone 8 [cytosol] <-> Menaquinone 8 [periplasm]. Menaquinone Secretion/ Uptake (Menaquinone 8), periplasmatic, no gene assigned.
- Menaquinone 8 [extracellular space] <-> Menaquinone 8 [periplasm]. Menaquinone 8 diffusion extracellular to periplasm, no gene assigned.
- Mn2+ [extracellular space] <-> Mn2+ [periplasm]. Mn2+ diffusion extracellular to periplasm, no gene assigned.
- H+ [periplasm] + Mn2+ [periplasm] -> H+ [cytosol] + Mn2+ [cytosol]. manganese transport in via proton symport, periplasmatic, no gene assigned.
- D-Mannitol [extracellular space] <-> D-Mannitol [periplasm]. D-Mannitol diffusion extracellular to periplasm, no gene assigned.

Subsystem: Transport, periplasmatic